MetaCyc:L-tyrosine biosynthesis II in an organism or community that the file does not name
Subsystem of Model Exported from COBRA Toolbox (emilpaulitz/PCM), a genome-scale metabolic model of an organism or community that the file does not name. It holds 7 reactions and 4 genes.

reaction | equation | compartment | EC | gene rule | PMID
L-arogenate:NADP+ oxidoreductase | NADP+ + Arogenate + 0.11183 prot_G00120 → NADPH + L-Tyrosine + CO2, carbon dioxide | chloroplast | 1.3.1.78 | ATAre_1_1G24420 | -
Chorismate pyruvatemutase | Chorismate + 2.43541e-05 prot_G00744 → Prephenate | chloroplast | 5.4.99.5 | ATAre_1_3G38150 | -
Chorismate pyruvatemutase (reversible) | Prephenate + 9.46846e-05 prot_G00744 → Chorismate | chloroplast | 5.4.99.5 | ATAre_1_3G38150 | -
L-arogenate:2-oxoglutarate aminotransferase (reversible) | Aspartate + Prephenate + 0.217949 prot_Q9SIE1 → Oxaloacetate + Arogenate | chloroplast | 2.6.1.57, 2.6.1.78 | At2g22250 | -
L-arogenate:2-oxoglutarate aminotransferase | Oxaloacetate + Arogenate + 0.0283333 prot_Q9SIE1 → Aspartate + Prephenate | chloroplast | 2.6.1.57, 2.6.1.78 | At2g22250 | -
L-arogenate:2-oxoglutarate aminotransferase (reversible) | Glutamate + Prephenate + 0.196537 prot_G00609 → alpha-Ketoglutarate, 2-Oxoglutarate + Arogenate | chloroplast | 2.6.1.79 | ATAre_1_2G21560 | -
L-arogenate:2-oxoglutarate aminotransferase | alpha-Ketoglutarate, 2-Oxoglutarate + Arogenate + 0.0589611 prot_G00609 → Glutamate + Prephenate | chloroplast | 2.6.1.79 | ATAre_1_2G21560 | -

Genes: ATAre_1_1G24420, ATAre_1_3G38150, At2g22250, ATAre_1_2G21560